Model Exported from COBRA Toolbox (emilpaulitz/PCM): MetaCyc:Calvin-Benson-Bassham cycle
Organism: an organism or community that the file does not name
34 reactions and 19 genes.

- H2O, water + Fructose 1,6-bisphosphate + 4.18022 prot_G00680 → Orthophosphate + 2 H+, proton + D-Fructose 6-phosphate in the chloroplast. D-Fructose-1,6-bisphosphate 1-phosphohydrolase (EC 3.1.3.11), encoded by ATJea_3G49520.
- NADPH + H+, proton + 3-Phospho-D-glyceroyl phosphate + 0.0234215 prot_G00738 → NADP+ + Orthophosphate + Glyceraldehyde 3-phosphate in the chloroplast. D-glyceraldehyde-3-phosphate:NADP+ oxidoreductase (phosphorylating) (EC 1.2.1.13, 1.2.1.59), encoded by ATJea_3G35650.
- Glyceraldehyde 3-phosphate + 0.00227585 prot_G00592 → glycerone phosphate in the chloroplast. D-glyceraldehyde-3-phosphate aldose-ketose-isomerase (EC 5.3.1.1), encoded by ATJea_2G21000.
- glycerone phosphate + 0.00710571 prot_G00592 → Glyceraldehyde 3-phosphate in the chloroplast. D-glyceraldehyde-3-phosphate aldose-ketose-isomerase (reversible) (EC 5.3.1.1), encoded by ATJea_2G21000.
- D-Fructose 6-phosphate + Glyceraldehyde 3-phosphate + 0.173234 prot_G00635 → 2 H+, proton + Xylulose 5-phosphate + Erythrose 4-phosphate in the chloroplast. D-Fructose 6-phosphate:D-glyceraldehyde-3-phosphate glycolaldehyde transferase (EC 2.2.1.1), encoded by ATJea_2G44300.
- NADPH + H+, proton + 3-Phospho-D-glyceroyl phosphate + 0.0236224 prot_G00158 + 0.0262377 prot_G00224 → NADP+ + Orthophosphate + Glyceraldehyde 3-phosphate in the chloroplast. D-glyceraldehyde-3-phosphate:NADP+ oxidoreductase (phosphorylating) (EC 1.2.1.13, 1.2.1.59), encoded by ATJea_1G21800 and ATJea_1G41980.
- D-Fructose 6-phosphate + Glyceraldehyde 3-phosphate + 0.173354 prot_G00886 → 2 H+, proton + Xylulose 5-phosphate + Erythrose 4-phosphate in the chloroplast. D-Fructose 6-phosphate:D-glyceraldehyde-3-phosphate glycolaldehyde transferase (EC 2.2.1.1), encoded by ATJea_3G55870.
- NADPH + H+, proton + 3-Phospho-D-glyceroyl phosphate + 0.0236224 prot_G00158 + 0.0234215 prot_G00738 → NADP+ + Orthophosphate + Glyceraldehyde 3-phosphate in the chloroplast. D-glyceraldehyde-3-phosphate:NADP+ oxidoreductase (phosphorylating) (EC 1.2.1.13, 1.2.1.59), encoded by ATJea_1G21800 and ATJea_3G35650.
- 4 H+, proton + glycerone phosphate + Glyceraldehyde 3-phosphate + 1.22417 prot_G00566 → Fructose 1,6-bisphosphate in the chloroplast. D-fructose-1,6-bisphosphate D-glyceraldehyde-3-phosphate-lyase (glycerone-phosphate-forming) (reversible) (EC 4.1.2.13), encoded by ATJea_2G10100.
- Fructose 1,6-bisphosphate + 0.151835 prot_G00566 → 4 H+, proton + glycerone phosphate + Glyceraldehyde 3-phosphate in the chloroplast. D-fructose-1,6-bisphosphate D-glyceraldehyde-3-phosphate-lyase (glycerone-phosphate-forming) (EC 4.1.2.13), encoded by ATJea_2G10100.
- NADPH + H+, proton + 3-Phospho-D-glyceroyl phosphate + 0.0262377 prot_G00224 + 0.0234215 prot_G00738 → NADP+ + Orthophosphate + Glyceraldehyde 3-phosphate in the chloroplast. D-glyceraldehyde-3-phosphate:NADP+ oxidoreductase (phosphorylating) (EC 1.2.1.13, 1.2.1.59), encoded by ATJea_1G41980 and ATJea_3G35650.
- 4 H+, proton + glycerone phosphate + Glyceraldehyde 3-phosphate + 1.24014 prot_G00576 → Fructose 1,6-bisphosphate in the chloroplast. D-fructose-1,6-bisphosphate D-glyceraldehyde-3-phosphate-lyase (glycerone-phosphate-forming) (reversible) (EC 4.1.2.13), encoded by ATJea_2G21170.
- Fructose 1,6-bisphosphate + 0.153816 prot_G00576 → 4 H+, proton + glycerone phosphate + Glyceraldehyde 3-phosphate in the chloroplast. D-fructose-1,6-bisphosphate D-glyceraldehyde-3-phosphate-lyase (glycerone-phosphate-forming) (EC 4.1.2.13), encoded by ATJea_2G21170.
- 2 H+, proton + Xylulose 5-phosphate + Erythrose 4-phosphate + 0.173234 prot_G00635 → D-Fructose 6-phosphate + Glyceraldehyde 3-phosphate in the chloroplast. D-Fructose 6-phosphate:D-glyceraldehyde-3-phosphate glycolaldehyde transferase (reversible) (EC 2.2.1.1), encoded by ATJea_2G44300.
- 4 H+, proton + glycerone phosphate + Glyceraldehyde 3-phosphate + 1.24274 prot_G01189 → Fructose 1,6-bisphosphate in the chloroplast. D-fructose-1,6-bisphosphate D-glyceraldehyde-3-phosphate-lyase (glycerone-phosphate-forming) (reversible) (EC 4.1.2.13), encoded by ATJea_4G45850.
- Fructose 1,6-bisphosphate + 0.154139 prot_G01189 → 4 H+, proton + glycerone phosphate + Glyceraldehyde 3-phosphate in the chloroplast. D-fructose-1,6-bisphosphate D-glyceraldehyde-3-phosphate-lyase (glycerone-phosphate-forming) (EC 4.1.2.13), encoded by ATJea_4G45850.
- 2 H+, proton + Xylulose 5-phosphate + Erythrose 4-phosphate + 0.173354 prot_G00886 → D-Fructose 6-phosphate + Glyceraldehyde 3-phosphate in the chloroplast. D-Fructose 6-phosphate:D-glyceraldehyde-3-phosphate glycolaldehyde transferase (reversible) (EC 2.2.1.1), encoded by ATJea_3G55870.
- glycerone phosphate + Erythrose 4-phosphate + 1.22417 prot_G00566 → Sedoheptulose 1,7-bisphosphate in the chloroplast. sedoheptulose 1,7-bisphosphate D-glyceraldehyde-3-phosphate-lyase (reversible) (EC 4.1.2.13), encoded by ATJea_2G10100.
- Sedoheptulose 1,7-bisphosphate + 3264.44 prot_G00566 → glycerone phosphate + Erythrose 4-phosphate in the chloroplast. sedoheptulose 1,7-bisphosphate D-glyceraldehyde-3-phosphate-lyase (EC 4.1.2.13), encoded by ATJea_2G10100.
- glycerone phosphate + Erythrose 4-phosphate + 1.24014 prot_G00576 → Sedoheptulose 1,7-bisphosphate in the chloroplast. sedoheptulose 1,7-bisphosphate D-glyceraldehyde-3-phosphate-lyase (reversible) (EC 4.1.2.13), encoded by ATJea_2G21170.
- Sedoheptulose 1,7-bisphosphate + 3307.04 prot_G00576 → glycerone phosphate + Erythrose 4-phosphate in the chloroplast. sedoheptulose 1,7-bisphosphate D-glyceraldehyde-3-phosphate-lyase (EC 4.1.2.13), encoded by ATJea_2G21170.
- glycerone phosphate + Erythrose 4-phosphate + 1.24274 prot_G01189 → Sedoheptulose 1,7-bisphosphate in the chloroplast. sedoheptulose 1,7-bisphosphate D-glyceraldehyde-3-phosphate-lyase (reversible) (EC 4.1.2.13), encoded by ATJea_4G45850.
- Sedoheptulose 1,7-bisphosphate + 3313.98 prot_G01189 → glycerone phosphate + Erythrose 4-phosphate in the chloroplast. sedoheptulose 1,7-bisphosphate D-glyceraldehyde-3-phosphate-lyase (EC 4.1.2.13), encoded by ATJea_4G45850.
- H2O, water + Sedoheptulose 1,7-bisphosphate + 2.33294 prot_G00826 → Orthophosphate + Sedoheptulose 7-phosphate in the chloroplast. Sedoheptulose 1,7-bisphosphate 1-phosphohydrolase (EC 3.1.3.11, 3.1.3.37), encoded by ATJea_3G51260.
- Xylulose 5-phosphate + 0.000975235 prot_G01526 → Ribulose 5-phosphate in the chloroplast. D-Ribulose-5-phosphate 3-epimerase (reversible) (EC 5.1.3.1), encoded by ATJea_5G60170.
- Ribulose 5-phosphate + 0.000975235 prot_G01526 → Xylulose 5-phosphate in the chloroplast. D-Ribulose-5-phosphate 3-epimerase (EC 5.1.3.1), encoded by ATJea_5G60170.
- Adenosine 5-triphosphate + Ribulose 5-phosphate + 0.0168559 prot_G00212 → Adenosine 5-diphosphate + H+, proton + Ribulose 1,5-bisphosphate in the chloroplast. Ru5P kinase (EC 2.7.1.19), encoded by ATJea_1G38550.
- Adenosine 5-diphosphate + 3-Phospho-D-glyceroyl phosphate + 0.00435667 prot_G00167 → Adenosine 5-triphosphate + 3-Phosphoglycerate in the chloroplast. ATP:3-phospho-D-glycerate 1-phosphotransferase (reversible) (EC 2.7.2.3), encoded by ATJea_1G50830.
- Adenosine 5-triphosphate + 3-Phosphoglycerate + 0.135432 prot_G00167 → Adenosine 5-diphosphate + 3-Phospho-D-glyceroyl phosphate in the chloroplast. ATP:3-phospho-D-glycerate 1-phosphotransferase (EC 2.7.2.3), encoded by ATJea_1G50830.
- Adenosine 5-diphosphate + 3-Phospho-D-glyceroyl phosphate + 0.00436922 prot_G00724 → Adenosine 5-triphosphate + 3-Phosphoglycerate in the chloroplast. ATP:3-phospho-D-glycerate 1-phosphotransferase (reversible) (EC 2.7.2.3), encoded by ATJea_3G21640.
- Adenosine 5-triphosphate + 3-Phosphoglycerate + 0.135823 prot_G00724 → Adenosine 5-diphosphate + 3-Phospho-D-glyceroyl phosphate in the chloroplast. ATP:3-phospho-D-glycerate 1-phosphotransferase (EC 2.7.2.3), encoded by ATJea_3G21640.
- H2O, water + Ribulose 1,5-bisphosphate + CO2, carbon dioxide + 1.14905 prot_G00115 + 3.58774 prot_O03042 → 2 H+, proton + 2 3-Phosphoglycerate + rubisco carboxylation/oxygenation constraint in the chloroplast. RuBisCO (EC 4.1.1.39), encoded by ATJea_1G59840 and AtCg00490.
- H2O, water + Ribulose 1,5-bisphosphate + CO2, carbon dioxide + 1.15244 prot_G01492 + 3.58774 prot_O03042 → 2 H+, proton + 2 3-Phosphoglycerate + rubisco carboxylation/oxygenation constraint in the chloroplast. RuBisCO (EC 4.1.1.39), encoded by ATJea_5G38140 and AtCg00490.
- H2O, water + Ribulose 1,5-bisphosphate + CO2, carbon dioxide + 1.15257 prot_G01561 + 3.58774 prot_O03042 → 2 H+, proton + 2 3-Phosphoglycerate + rubisco carboxylation/oxygenation constraint in the chloroplast. RuBisCO (EC 4.1.1.39), encoded by ATJea_5G38150 and AtCg00490.

Genes: ATJea_3G49520, ATJea_2G21000, ATJea_3G35650, ATJea_1G21800, ATJea_1G41980, ATJea_2G44300, ATJea_3G55870, ATJea_2G10100, ATJea_2G21170, ATJea_4G45850, ATJea_1G50830, ATJea_3G21640, ATJea_5G60170, ATJea_3G51260, ATJea_1G59840, AtCg00490, ATJea_5G38140, ATJea_5G38150, ATJea_1G38550